One subsystem of iCTH775 (maranasgroup/iCTH669), a genome-scale metabolic model of an organism or community that the file does not name: 2 reactions.
The model file names no subsystems; reactions are grouped by the subsystem or pathway that their identifiers have in BiGG, VMH, KEGG or MetaCyc, so a group may be only a fragment of its pathway.

Boundary reactions, cytosol, leaves the system: biomass pseudometabolite; Glycogen_c.

Subsystem: Exchange Flux